One subsystem of EMBL GEMs Rhodomicrobium sp R RK 3, a genome-scale metabolic model of Rhodomicrobium sp R RK 3: 11 reactions and 7 genes.
The model file names no subsystems; reactions are grouped by the subsystem or pathway that their identifiers have in BiGG, VMH, KEGG or MetaCyc, so a group may be only a fragment of its pathway.

1. Aldehyde dehydrogenase  propanal  NAD
   H2O + NAD+ + Propanal => 2 H+ + NADH + Propionate (n-C3:0)  (cytosol)
   Genes: WP_088344847.1

2. Aldehyde dehydrogenase  aminoacetaldehyde  NAD
   H2O + NAD+ + Aminoacetaldehyde => Glycine + H+ + NADH  (cytosol)
   Genes: WP_088344847.1

3. Aldehyde dehydrogenase  hexanal  NAD, EC 1.2.1.3, 1.2.1.36, 1.2.1.48
   H2O + NAD+ + Hexanal => 2 H+ + Hexanoate (n-C6:0) + NADH  (cytosol)
   Genes: WP_088344847.1

4. FORAMD, EC 3.5.1.49
   H2O + Formamide => Formate + Ammonium  (cytosol)
   Genes: WP_088344639.1

5. Galactarate dehydratase, EC 4.2.1.42
   D Galactarate => H2O + 5 Dehydro 4 deoxy D glucarate  (cytosol)
   Genes: WP_088344390.1

6. 5 dehydro 4 deoxyglucarate aldolase, EC 4.1.2.20
   5 Dehydro 4 deoxy D glucarate => Pyruvate + 2 Hydroxy 3 oxopropanoate  (cytosol)

7. 2 hydroxy 3 oxopropionate reductase  NAD, EC 1.1.1, 1.1.1.60
   (R)-Glycerate + NAD+ <=> H+ + NADH + 2 Hydroxy 3 oxopropanoate  (cytosol)
   Genes: WP_088346924.1

8. Inositol catabolic reactions  lumped
   ATP + 2-Inosose => ADP + Dihydroxyacetone phosphate + 2 H+ + Malonate semialdehyde  (cytosol)

9. Maltodextrin glucosidase  dextrin
   2 H2O + Dextrin => 2 D-Glucose  (cytosol)
   Genes: WP_088342677.1

10. B phosphoglucomutase, EC 5.4.2.6
   Beta D glucose 6 phosphate <=> Beta D Glucose 1 phosphate  (cytosol)
   Genes: WP_088348565.1

11. Tartrate decarboxylase, EC 4.1.1.73
   H+ + L-tartrate => CO2 + (R)-Glycerate  (cytosol)
   Genes: WP_088343387.1

Subsystem: Carbohydrates and related molecules